Glycerophospholipid metabolism in an organism or community that the file does not name
Subsystem of Sporosarcina_sp_MAG_02_testmultiplegenomes (TheMEMOLab/SalmonMicrobialGenomeAtlas_SMGA), a genome-scale metabolic model of an organism or community that the file does not name. It holds 5 reactions and 7 genes.
The model file names no subsystems; reactions are grouped by the subsystem or pathway that their identifiers have in BiGG, VMH, KEGG or MetaCyc, so a group may be only a fragment of its pathway.

1. sn Glycero 3 phosphocholine glycerophosphohydrolase, EC 3.1.4.2, 3.1.4.46
   H2O + Sn-Glycero-3-phosphocholine → H+ + Glycerol 3-phosphate + Choline  (cytosol)
   Genes: Sporosarcina_sp._MAG_02__testmultiplegenomes.RAST.CDS.1455 or Sporosarcina_sp._MAG_02__testmultiplegenomes.RAST.CDS.2617 or Sporosarcina_sp._MAG_02__testmultiplegenomes.RAST.CDS.2043

2. sn Glycerol 3 phosphate NAD plus 2 oxidoreductase, EC 1.1.1.8, 1.1.1.94
   NAD+ + Glycerol 3-phosphate ⇌ H+ + NADH + Dihydroxyacetone phosphate  (cytosol)
   Genes: Sporosarcina_sp._MAG_02__testmultiplegenomes.RAST.CDS.1951

3. sn Glycerol 3 phosphate NADP plus 2 oxidoreductase, EC 1.1.1.94
   NADP+ + Glycerol 3-phosphate ⇌ H+ + NADPH + Dihydroxyacetone phosphate  (cytosol)
   Genes: Sporosarcina_sp._MAG_02__testmultiplegenomes.RAST.CDS.1951

4. sn Glycerol 3 phosphate acceptor 2 oxidoreductase, EC 1.1.5.3, 1.1.99.5
   H+ + FAD + Glycerol 3-phosphate ⇌ FADH2 + Dihydroxyacetone phosphate  (cytosol)
   Genes: Sporosarcina_sp._MAG_02__testmultiplegenomes.RAST.CDS.649 or Sporosarcina_sp._MAG_02__testmultiplegenomes.RAST.CDS.1350 or Sporosarcina_sp._MAG_02__testmultiplegenomes.RAST.CDS.1238

5. sn Glycero 3 phosphoethanolamine glycerophosphohydrolase, EC 3.1.4.2, 3.1.4.46
   H2O + Sn-Glycero-3-phosphoethanolamine → H+ + Glycerol 3-phosphate + Ethanolamine  (cytosol)
   Genes: Sporosarcina_sp._MAG_02__testmultiplegenomes.RAST.CDS.1455 or Sporosarcina_sp._MAG_02__testmultiplegenomes.RAST.CDS.2043 or Sporosarcina_sp._MAG_02__testmultiplegenomes.RAST.CDS.2617